Mismatch repair - Corynebacterium diphtheriae HC02
KEGG pathway cde03430
Organism: Corynebacterium diphtheriae HC02 (Prokaryotes > Bacteria > Actinomycetota > Corynebacterium)
Projected from a reference pathway through KEGG orthologs, so not all of it need apply to this organism.
Class: Genetic Information Processing > Replication and repair

Genes:
CDHC02_0662: DNA helicase II / ATP-dependent DNA helicase PcrA [K03657; EC 5.6.2.4]
uvrD (CDHC02_0665): putative DNA helicase II [K03657; EC 5.6.2.4]
pcrA (CDHC02_0749): putative ATP-dependent DNA helicase II [K03657; EC 5.6.2.4]
xseA (CDHC02_0847): exodeoxyribonuclease VII large subunit [K03601; EC 3.1.11.6]
xseB (CDHC02_0846): exodeoxyribonuclease VII small subunit [K03602; EC 3.1.11.6]
CDHC02_1732: putative single-strand binding protein [K03111]
ssb1 (CDHC02_2147): single-stranded DNA-binding protein [K03111]
dnaE (CDHC02_1466): DNA polymerase III subunit alpha [K02337; EC 2.7.7.7]
dnaN (CDHC02_0002): DNA polymerase III subunit beta [K02338; EC 2.7.7.7]
dnaX (CDHC02_0212): DNA polymerase III subunits gamma and tau [K02343; EC 2.7.7.7]
CDHC02_1687: DNA polymerase III, delta subunit [K02340; EC 2.7.7.7]
CDHC02_0294: DNA polymerase III delta prime subunit [K02341; EC 2.7.7.7]
CDHC02_0217: putative surface-anchored fimbrial subunit [K02342; EC 2.7.7.7]
CDHC02_0985: DNA polymerase III subunit epsilon [K02342; EC 2.7.7.7]
CDHC02_1459: putative DNA polymerase III epsilon subunit [K02342; EC 2.7.7.7]
lig (CDHC02_0986): DNA ligase [K01972; EC 6.5.1.2]
